Plant polysaccharide degradation in Streptococcus pneumoniae GA47461
Subsystem of AGORA2 Streptococcus pneumoniae GA47461, a genome-scale metabolic model of Streptococcus pneumoniae GA47461, version 2.01. It holds 8 reactions and 2 genes.

1. a-galactosidase (melibiose), EC 3.2.1.22
   H2O + Melibiose => D-Galactose + D-glucose  (cytosol)
   Genes: CN57_RS12975 or CN57_RS11310

2. a-galactosidase (stachyose), EC 3.2.1.22
   H2O + Stachyose <=> D-Galactose + Raffinose  (cytosol)
   Genes: CN57_RS11310 or CN57_RS12975

3. Raffinose galactohydrolase, EC 3.2.1.22
   H2O + Raffinose => D-Galactose + Sucrose  (cytosol)
   Genes: CN57_RS11310 or CN57_RS12975

4. sucrose hydrolyzing enzyme, EC 3.2.1.26
   H2O + Sucrose => D-Fructose + D-glucose  (cytosol)

5. Inulin degradation by beta-2->1-fructanase
   29 H2O + Chicory inulin => 29 D-Fructose + D-glucose  (cytosol)

6. Beta-2-1 fructan degradation, extracellular, EC 3.2.1.65
   2 H2O + Kestose (2 fru, 1 glc inulin-type fructo-oligosaccharide) => 2 D-Fructose + D-glucose  (extracellular space)

7. Beta-2-1 fructan degradation, extracellular, EC 3.2.1.65
   4 H2O + Kestopentaose (4 fru, 1 glc inulin-type fructo-oligosaccharide) => 4 D-Fructose + D-glucose  (extracellular space)

8. Beta-2-1 fructan degradation, extracellular, EC 3.2.1.65
   3 H2O + Kestotetraose (3 fru, 1 glc inulin-type fructo-oligosaccharide) => 3 D-Fructose + D-glucose  (extracellular space)